Path2Models BMID000000142201: Glycolysis / Gluconeogenesis
Organism: Thioflavicoccus mobilis 8321
36 reactions and 39 genes.
The model assigns no subsystems; reactions are grouped by the KEGG pathway of their KEGG reaction, so a group may be only a fragment of its pathway. Arrows are two-way because the pipeline did not curate directions.

reaction | equation | compartment | EC | gene rule | PMID
MNXR2184_i: D-fructose-1,6-bisphosphate D-glyceraldehyde-3-phosphate-lyase (glycerone-phosphate-forming) | D-fructofuranose 1,6-bisphosphate(4-) <=> D-glyceraldehyde 3-phosphate + glycerone phosphate | intracellular | 4.1.2.13 | Thimo_0389 or Thimo_2172 or Thimo_3191 | -
MNXR2549_i: D-glyceraldehyde-3-phosphate:NAD+ oxidoreductase (phosphorylating) | H(+) + NADH(2-) + 3-phosphonato-D-glyceroyl phosphate(4-) <=> D-glyceraldehyde 3-phosphate + NAD(+) + phosphate | intracellular | 1.2.1.12, 1.2.1.13, 1.2.1.59 | Thimo_2175 | -
MNXR5115_i: D-glyceraldehyde-3-phosphate aldose-ketose-isomerase | glycerone phosphate <=> D-glyceraldehyde 3-phosphate | intracellular | 5.3.1.1 | Thimo_0582 | -
MNXR2550_i: D-glyceraldehyde-3-phosphate:NADP+ oxidoreductase (phosphorylating) | H(+) + 3-phosphonato-D-glyceroyl phosphate(4-) + NADPH <=> NADP(+) + D-glyceraldehyde 3-phosphate + phosphate | intracellular | 1.2.1.13, 1.2.1.59 | Thimo_2175 | -
MNXR649_i: Ethanol:NADP+ oxidoreductase | H(+) + NADPH + acetaldehyde <=> ethanol + NADP(+) | intracellular | 1.1.1.1, 1.1.1.184, 1.1.1.191, 1.1.1.2, 1.1.1.21, 1.1.1.215, 1.1.1.263, 1.1.1.265, 1.1.1.283, 1.1.1.71, 1.1.1.72, 1.1.1.79, 1.1.1.91 | Thimo_1384 | -
MNXR648_i: ethanol:NAD+ oxidoreductase | H(+) + NADH(2-) + acetaldehyde <=> ethanol + NAD(+) | intracellular | 1.1.1.1, 1.1.1.6, 1.1.1.71, 1.1.1.78 | Thimo_1384 | -
MNXR59803_i: ethanol:cytochrome c oxidoreductase | 2 H(+) + 2 ferrocytochrome c + acetaldehyde <=> 2 ferricytochrome c + ethanol | intracellular | 1.1.2.8 | Thimo_1384 | -
MNXR61040_i: ethanol:cytochrome c oxidoreductase | 2 H(+) + 2 a reduced cytochrome cL + acetaldehyde <=> ethanol + 2 Cytochrome cL | intracellular | 1.1.2.7 | Thimo_1384 | -
MNXR60456_i: enzyme N6-(dihydrolipoyl)lysine:NAD+ oxidoreductase | H(+) + NADH(2-) + Enzyme N6-(lipoyl)lysine <=> dihydrolipoylprotein + NAD(+) | intracellular | 1.8.1.4 | Thimo_1085 or Thimo_0249 or Thimo_0250 or Thimo_0251 or Thimo_0252 or Thimo_0680 or Thimo_0681 or Thimo_1086 or Thimo_1087 or Thimo_1699 or Thimo_1700 | -
MNXR15075_i: acetyl-CoA:enzyme N6-(dihydrolipoyl)lysine S-acetyltransferase | dihydrolipoylprotein + acetyl-CoA(4-) <=> CoA + [Dihydrolipoyllysine-residue acetyltransferase] S-acetyldihydrolipoyllysine | intracellular | 2.3.1.12 | Thimo_1086 or Thimo_1085 or Thimo_1087 or Thimo_1699 or Thimo_1700 | -
MNXR59470_i: R03270 | H(+) + [Dihydrolipoyllysine-residue acetyltransferase] S-acetyldihydrolipoyllysine + Thiamine diphosphate <=> 2-Hydroxyethyl-ThPP + Enzyme N6-(lipoyl)lysine | intracellular | 1.2.4.1 | Thimo_1087 or Thimo_1699 or Thimo_1700 or Thimo_1085 or Thimo_1086 | -
MNXR59103_i: pyruvate:thiamin diphosphate acetaldehydetransferase (decarboxylating) | H(+) + H(+) + pyruvate + Thiamine diphosphate <=> CO(2) + 2-Hydroxyethyl-ThPP | intracellular | 1.2.4.1, 2.2.1.6, 4.1.1.1 | Thimo_1087 or Thimo_1699 or Thimo_1700 or Thimo_0382 or Thimo_0383 or Thimo_1085 or Thimo_1086 | -
MNXR4383_i: ATP:oxaloacetate carboxy-lyase (transphosphorylating;phosphoenolpyruvate-forming) | CO(2) + ADP + phosphoenolpyruvate <=> ATP + oxaloacetate | intracellular | 4.1.1.49 | Thimo_2282 or Thimo_1264 | -
MNXR55831_i: GTP:oxaloacetate carboxy-lyase (adding GTP;phosphoenolpyruvate-forming) | H(+) + oxaloacetate + GTP <=> CO(2) + GDP(2-) + phosphoenolpyruvate | intracellular | 4.1.1.32 | Thimo_1264 or Thimo_2282 | -
MNXR56605_i: pyruvate:ferredoxin 2-oxidoreductase (CoA-acetylating) | H(+) + CO(2) + reduced ferredoxin + acetyl-CoA(4-) <=> CoA + oxidized ferredoxin + pyruvate | intracellular | 1.2.7.-, 1.2.7.1 | Thimo_1085 or Thimo_1086 or Thimo_1087 or Thimo_1699 or Thimo_1700 or Thimo_1404 | -
MNXR4545_i: ATP:pyruvate 2-O-phosphotransferase | pyruvate + ATP <=> H(+) + ADP + phosphoenolpyruvate | intracellular | 2.7.1.40 | Thimo_2173 or Thimo_2891 or Thimo_1894 or Thimo_2112 | -
MNXR1898_i: 2-phospho-D-glycerate hydro-lyase (phosphoenolpyruvate-forming) | H2O + phosphoenolpyruvate <=> 2-phospho-D-glycerate | intracellular | 4.2.1.11 | Thimo_1323 | -
MNXR4195_i: 2-Phospho-D-glycerate 2,3-phosphomutase | 3-phospho-D-glycerate <=> 2-phospho-D-glycerate | intracellular | 5.4.2.1, 5.4.2.4 | Thimo_1389 or Thimo_3160 or Thimo_3374 or Thimo_3560 | -
MNXR57656_i: ITP:oxaloacetate carboxy-lyase (adding ITP; phosphoenolpyruvate-forming) | H(+) + CO(2) + phosphoenolpyruvate + IDP <=> ITP(3-) + oxaloacetate | intracellular | 4.1.1.32, 4.1.1.49 | Thimo_1264 or Thimo_2282 | -
MNXR39694_i: ATP:D-fructose-6-phosphate 1-phosphotransferase | H(+) + D-fructofuranose 1,6-bisphosphate(4-) + ADP <=> ATP + beta-D-fructofuranose 6-phosphate(2-) | intracellular | 2.7.1.11 | Thimo_1198 or Thimo_2630 | -
MNXR39683_i: D-Fructose-1,6-bisphosphate 1-phosphohydrolase | H2O + D-fructofuranose 1,6-bisphosphate(4-) <=> beta-D-fructofuranose 6-phosphate(2-) + phosphate | intracellular | 3.1.3.11 | Thimo_2630 or Thimo_1198 | -
MNXR35757_i: alpha-D-Glucose 6-phosphate ketol-isomerase | beta-D-fructofuranose 6-phosphate(2-) <=> alpha-D-glucose 6-phosphate(2-) | intracellular | 5.3.1.9 | Thimo_3517 | -
MNXR34277_i: alpha-D-Glucose 1-phosphate 1,6-phosphomutase | alpha-D-glucose 6-phosphate(2-) <=> alpha-D-glucose 1-phosphate(2-) | intracellular | 5.4.2.10, 5.4.2.2, 5.4.2.5, 5.4.2.6, 5.4.2.8 | Thimo_0741 or Thimo_3043 | -
MNXR6501_i: alpha-D-Glucose 6-phosphate ketol-isomerase | alpha-D-glucose 6-phosphate(2-) <=> beta-D-glucose 6-phosphate(2-) | intracellular | 5.1.3.15, 5.3.1.9 | Thimo_3517 | -
MNXR31472_i: D-glucose-6-phosphate aldose-ketose-isomerase | beta-D-fructofuranose 6-phosphate(2-) <=> beta-D-glucose 6-phosphate(2-) | intracellular | 5.3.1.9 | Thimo_3517 | -
MNXR5673_i: ATP:beta-D-glucose 6-phosphotransferase | H(+) + beta-D-glucose 6-phosphate(2-) + ADP <=> beta-D-glucose + ATP | intracellular | 2.7.1.1, 2.7.1.2 | Thimo_0415 | -
MNXR14975_i: Polyphosphate:D-glucose 6-phosphotransferase | beta-D-glucose + an oligophosphate <=> an oligophosphate + beta-D-glucose 6-phosphate(2-) | intracellular | 2.7.1.63 | Thimo_0415 | -
MNXR14977_i: Polyphosphate:D-glucose 6-phosphotransferase | an oligophosphate + alpha-D-glucose <=> an oligophosphate + alpha-D-glucose 6-phosphate(2-) | intracellular | 2.7.1.63 | Thimo_0415 | -
MNXR14890_i: ATP:alpha-D-glucose 6-phosphotransferase | H(+) + alpha-D-glucose 6-phosphate(2-) + ADP <=> ATP + alpha-D-glucose | intracellular | 2.7.1.1, 2.7.1.2 | Thimo_0415 | -
MNXR14892_i: alpha-D-Glucose 6-phosphate phosphohydrolase | H2O + alpha-D-glucose 6-phosphate(2-) <=> phosphate + alpha-D-glucose | intracellular | 3.1.3.9 | Thimo_0415 | -
MNXR18584_i: ADP:D-glucose 6-phosphotransferase | H(+) + AMP + alpha-D-glucose 6-phosphate(2-) <=> ADP + alpha-D-glucose | intracellular | 2.7.1.147 | Thimo_0415 | -
MNXR18585_i: ADP:D-glucose 6-phosphotransferase | H(+) + AMP + beta-D-glucose 6-phosphate(2-) <=> beta-D-glucose + ADP | intracellular | 2.7.1.147 | Thimo_0415 | -
MNXR39702_i: ADP:D-fructose-6-phosphate 1-phosphotransferase | H(+) + AMP + D-fructofuranose 1,6-bisphosphate(4-) <=> ADP + beta-D-fructofuranose 6-phosphate(2-) | intracellular | 2.7.1.146 | Thimo_1198 or Thimo_2630 | -
MNXR4189_i: ATP:3-phospho-D-glycerate 1-phosphotransferase | 3-phosphonato-D-glyceroyl phosphate(4-) + ADP <=> 3-phospho-D-glycerate + ATP | intracellular | 2.7.2.3 | Thimo_2174 | -
MNXR453_i: Acetate:CoA ligase (AMP-forming) | diphosphate(3-) + AMP + acetyl-CoA(4-) <=> CoA + acetate + ATP | intracellular | 6.2.1.1 | Thimo_1052 | -
MNXR9724_i: Acetate:CoA ligase (ADP-forming) | CoA + acetate + ATP <=> acetyl-CoA(4-) + ADP + phosphate | intracellular | 6.2.1.13 | Thimo_1052 | -